Histidine metabolism - Blattabacterium sp. (Blattella germanica) Bge
KEGG pathway bbl00340
Organism: Blattabacterium sp. (Blattella germanica) Bge (Prokaryotes > Bacteria > Bacteroidota > Blattabacterium)
Projected from a reference pathway through KEGG orthologs, so not all of it need apply to this organism.
Class: Metabolism > Amino acid metabolism

[Histidine biosynthesis, PRPP => histidine (module M00026, complete in this genome)]
1) 5-Phospho-alpha-D-ribose 1-diphosphate <=> 1-(5-Phospho-D-ribosyl)-ATP. 1-(5-Phospho-D-ribosyl)-ATP + Diphosphate <=> ATP + 5-Phospho-alpha-D-ribose 1-diphosphate (R01071, EC 2.4.2.17). Catalysed by ATP phosphoribosyltransferase: hisG (BLBBGE_433).
2) 1-(5-Phospho-D-ribosyl)-ATP => Phosphoribosyl-AMP. 1-(5-Phospho-D-ribosyl)-ATP + H2O <=> Phosphoribosyl-AMP + Diphosphate (R04035, EC 3.6.1.31). Catalysed by phosphoribosyl-AMP cyclohydrolase / phosphoribosyl-ATP pyrophosphohydrolase: hisI (BLBBGE_440).
3) Phosphoribosyl-AMP => 5-(5-Phospho-D-ribosylaminoformimino)-1-(5-phosphoribosyl)-imidazole-4-carboxamide. Phosphoribosyl-AMP + H2O <=> 5-(5-Phospho-D-ribosylaminoformimino)-1-(5-phosphoribosyl)-imidazole-4-carboxamide (R04037, EC 3.5.4.19). Catalysed by phosphoribosyl-AMP cyclohydrolase / phosphoribosyl-ATP pyrophosphohydrolase: hisI.
4) 5-(5-Phospho-D-ribosylaminoformimino)-1-(5-phosphoribosyl)-imidazole-4-carboxamide <=> N-(5'-Phospho-D-1'-ribulosylformimino)-5-amino-1-(5''-phospho-D-ribosyl)-4-imidazolecarboxamide (R04640, EC 5.3.1.16). Catalysed by phosphoribosylformimino-5-aminoimidazole carboxamide ribotide isomerase: hisA (BLBBGE_438).
5) N-(5'-Phospho-D-1'-ribulosylformimino)-5-amino-1-(5''-phospho-D-ribosyl)-4-imidazolecarboxamide => D-erythro-1-(Imidazol-4-yl)glycerol 3-phosphate. N-(5'-Phospho-D-1'-ribulosylformimino)-5-amino-1-(5''-phospho-D-ribosyl)-4-imidazolecarboxamide + L-Glutamine <=> D-erythro-1-(Imidazol-4-yl)glycerol 3-phosphate + 1-(5'-Phosphoribosyl)-5-amino-4-imidazolecarboxamide + L-Glutamate (R04558, EC 4.3.2.10). Catalysed by imidazole glycerol-phosphate synthase subunit HisF: hisF (BLBBGE_439); imidazole glycerol-phosphate synthase subunit HisH: hisH (BLBBGE_437).
6) D-erythro-1-(Imidazol-4-yl)glycerol 3-phosphate => 3-(Imidazol-4-yl)-2-oxopropyl phosphate. D-erythro-1-(Imidazol-4-yl)glycerol 3-phosphate <=> 3-(Imidazol-4-yl)-2-oxopropyl phosphate + H2O (R03457, EC 4.2.1.19). Catalysed by imidazoleglycerol-phosphate dehydratase / histidinol-phosphatase: hisB (BLBBGE_436).
7) 3-(Imidazol-4-yl)-2-oxopropyl phosphate <=> L-Histidinol phosphate. L-Histidinol phosphate + 2-Oxoglutarate <=> 3-(Imidazol-4-yl)-2-oxopropyl phosphate + L-Glutamate (R03243, EC 2.6.1.9). Catalysed by histidinol-phosphate aminotransferase: hisC (BLBBGE_435).
8) L-Histidinol phosphate => L-Histidinol. L-Histidinol phosphate + H2O <=> L-Histidinol + Orthophosphate (R03013, EC 3.1.3.15). Catalysed by imidazoleglycerol-phosphate dehydratase / histidinol-phosphatase: hisB.
9) L-Histidinol => L-Histidinal. L-Histidinol + NAD+ <=> L-Histidinal + NADH + H+ (R03012, EC 1.1.1.23). Catalysed by histidinol dehydrogenase: hisD (BLBBGE_434).
10) L-Histidinal => L-Histidine. L-Histidinal + H2O + NAD+ <=> L-Histidine + NADH + H+ (R01163, EC 1.1.1.23). Catalysed by histidinol dehydrogenase: hisD.

[Modules complete in this genome]
- Histidine biosynthesis, PRPP => histidine (M00026)
